One subsystem of Rhodopseudomonas_palustris_CGA009 (jacksoncomes/CGA009_PHA_Modeling), a genome-scale metabolic model of Rhodopseudomonas palustris CGA009: 38 reactions and 41 genes.

reaction | equation | compartment | EC | gene rule | PMID
(3R)-3-Hydroxybutanoyl-[acyl-carrier-protein] hydro-lyase | (3R)-3-Hydroxydecanoyl-[acyl-carrierprotein] <-> trans-Dec-2-enoyl-[acp] + H2O | cytosol | 4.2.1.59 | (RPA0425) or (RPA2021) or (RPA2912) | -
Decanoyl-[acyl-carrier protein]malonyl-CoA | trans-Dec-2-enoyl-[acp] + H + NADH -> Decanoyl-[acp] + NAD | cytosol | 1.3.1.9 | (RPA0427) or (RPA1199) or (RPA4568) | -
Decanoyl-[acyl-carrier protein]malonyl-[acyl-carrier-protein] | Decanoyl-[acp] + Malonyl-[acyl-carrierprotein] <-> Acyl-carrierprotein + CO2 + 3-Oxododecanoyl-[acp] | cytosol | 2.3.1.41, 2.3.1.179 | (RPA2019 and RPA0426) or (RPA2019 and RPA2020) or (RPA2019 and RPA3072) | -
Acyl-[acyl-carrier-protein]malonyl-[acyl-carrier-protein] | Acetyl-[acyl-carrierprotein] + Malonyl-[acyl-carrierprotein] <-> Acyl-carrierprotein + Acetoacetyl-[acp] + CO2 | cytosol | 2.3.1.41, 2.3.1.179 | (RPA2019 and RPA0426) or (RPA2019 and RPA2020) or (RPA2019 and RPA3072) | -
dodecanoyl-[acyl-carrier-protein]malonyl-[acyl-carrier-protein] | Dodecanoyl-[acyl-carrierprotein] + Malonyl-[acyl-carrierprotein] <-> 3-Oxotetradecanoyl-[acp] + Acyl-carrierprotein + CO2 | cytosol | 2.3.1.41, 2.3.1.179 | (RPA2019 and RPA0426) or (RPA2019 and RPA2020) or (RPA2019 and RPA3072) | -
Octanoyl-[acyl-carrier protein]malonyl-[acyl-carrier-protein] | Malonyl-[acyl-carrierprotein] + Octanoyl-[acp] <-> 3-Oxodecanoyl-[acp] + Acyl-carrierprotein + CO2 | cytosol | 2.3.1.41, 2.3.1.179 | (RPA2019 and RPA0426) or (RPA2019 and RPA2020) or (RPA2019 and RPA3072) | -
malonyl-ACP[acyl-carrier-protein] transferase | Acyl-carrierprotein + Malonyl-CoA <-> CoA + Malonyl-[acyl-carrierprotein] | cytosol | 2.3.1.39 | RPA3075 | -
3-Oxooctodecanoyl-ACPmalonyl-[acyl-carrier-protein] C-acyltransferase (decarboxylating) | Malonyl-[acyl-carrierprotein] + Hexadecanoyl-[acp] <-> 3-Oxostearoyl-[acp] + Acyl-carrierprotein + CO2 | cytosol | 2.3.1.41, 2.3.1.179 | (RPA0426) or (RPA2019) or (RPA2019) or (RPA3072) | -
butyryl-[acyl-carrier protein]malonyl-[acyl-carrier-protein] | Butyryl-[acp] + Malonyl-[acyl-carrierprotein] <-> 3-Oxohexanoyl-[acp] + Acyl-carrierprotein + CO2 | cytosol | 2.3.1.41, 2.3.1.179 | (RPA2019 and RPA0426) or (RPA2019 and RPA2020) or (RPA2019 and RPA3072) | -
Tetradecanoyl-[acyl-carrier protein]malonyl-[acyl-carrier-protein] | Malonyl-[acyl-carrierprotein] + Tetradecanoyl-[acp] <-> Acyl-carrierprotein + CO2 + 3-Oxohexadecanoyl-[acp] | cytosol | 2.3.1.41, 2.3.1.179 | (RPA2019 and RPA0426) or (RPA2019 and RPA2020) or (RPA2019 and RPA3072) | -
hexanoyl-[acyl-carrier protein]malonyl-[acyl-carrier-protein] | Hexanoyl-[acp] + Malonyl-[acyl-carrierprotein] <-> 3-Oxooctanoyl-[acp] + Acyl-carrierprotein + CO2 | cytosol | 2.3.1.41, 2.3.1.179 | (RPA2019 and RPA0426) or (RPA2019 and RPA2020) or (RPA2019 and RPA3072) | -
acetyl-CoA[acyl-carrier-protein] S-acetyltransferase | Acyl-carrierprotein + Acetyl-CoA <-> Acetyl-[acyl-carrierprotein] + CoA | cytosol | 2.3.1.180 | (RPA1298) or (RPA2741) | -
(3R)-3-Hydroxyoctanoyl-[acyl-carrier-protein]NADP+ oxidoreductase | NADP + (3R)-3-Hydroxyoctanoyl-[acyl-carrierprotein] <-> 3-Oxooctanoyl-[acp] + H + NADPH | cytosol | 1.1.1.100 | (RPA0895) or (RPA0896) or (RPA1683) or (RPA1684) or (RPA2160) or (RPA2417) or (RPA3074) or (RPA3304) or (RPA3474) or (RPA4596) or (RPA4657) | -
(3R)-3-Hydroxypalmitoyl-[acyl-carrier-protein]NADP+ oxidoreductase | NADP + (3R)-3-Hydroxypalmitoyl-[acyl-carrierprotein] <-> H + NADPH + 3-Oxohexadecanoyl-[acp] | cytosol | 1.1.1.100 | (RPA0895) or (RPA0896) or (RPA1683) or (RPA1684) or (RPA2160) or (RPA2417) or (RPA3074) or (RPA3304) or (RPA3474) or (RPA4596) or (RPA4657) | -
(3R)-3-Hydroxyhexanoyl-[acyl-carrier-protein]NADP+ oxidoreductase | NADP + (R)-3-Hydroxyhexanoyl-[acp] <-> 3-Oxohexanoyl-[acp] + H + NADPH | cytosol | 1.1.1.100 | (RPA0895) or (RPA0896) or (RPA1683) or (RPA1684) or (RPA2160) or (RPA2417) or (RPA3074) or (RPA3304) or (RPA3474) or (RPA4596) or (RPA4657) | -
3-Hydroxyoctodecanoyl-ACPNADP+ oxidoreductase | 3-Oxostearoyl-[acp] + H + NADPH <-> 3-Hydroxyoctadecanoyl-[acp] + NADP | cytosol | 1.1.1.100 | (RPA0895) or (RPA0896) or (RPA1683) or (RPA1684) or (RPA2160) or (RPA2417) or (RPA3074) or (RPA3304) or (RPA3474) or (RPA4596) or (RPA4657) | -
trans-Octodec-2-enoyl-ACP hydro-lyase | 3-Hydroxyoctadecanoyl-[acp] <-> H2O + (2E)-Octadecenoyl-[acp] | cytosol | 4.2.1.134 | (RPA2021) or (RPA2912) | -
trans-Octodec-2-enoyl-ACPNAD+ oxidoreductase (A-specific) | H + NADH + (2E)-Octadecenoyl-[acp] -> NAD + Octadecanoyl-[acyl-carrierprotein] | cytosol | 1.3.1.9, 1.3.1.10 | (RPA0427) or (RPA1199) or (RPA4568) | -
(3R)-3-Hydroxydecanoyl-[acyl-carrier-protein]NADP+ oxidoreductase | NADP + (3R)-3-Hydroxydecanoyl-[acyl-carrierprotein] <-> 3-Oxodecanoyl-[acp] + H + NADPH | cytosol | 1.1.1.100 | (RPA0895) or (RPA0896) or (RPA1683) or (RPA1684) or (RPA2160) or (RPA2417) or (RPA3074) or (RPA3304) or (RPA3474) or (RPA4596) or (RPA4657) | -
(3R)-3-Hydroxytetradecanoyl-[acyl-carrier-protein]NADP+ | (3R)-3-Hydroxytetradecanoyl-[acyl-carrierprotein] + NADP <-> 3-Oxotetradecanoyl-[acp] + H + NADPH | cytosol | 1.1.1.100 | (RPA0895) or (RPA0896) or (RPA1683) or (RPA1684) or (RPA2160) or (RPA2417) or (RPA3074) or (RPA3304) or (RPA3474) or (RPA4596) or (RPA4657) | -
(3R)-3-Hydroxybutanoyl-[acyl-carrier protein]NADP+ oxidoreductase | NADP + (3R)-3-Hydroxybutanoyl-[acyl-carrierprotein] <-> Acetoacetyl-[acp] + H + NADPH | cytosol | 1.1.1.100 | (RPA0895) or (RPA0896) or (RPA1683) or (RPA1684) or (RPA2160) or (RPA2417) or (RPA3074) or (RPA3304) or (RPA3474) or (RPA4596) or (RPA4657) | -
(3R)-3-Hydroxydodecanoyl-[acyl-carrier-protein]NADP+ oxidoreductase | NADP + (R)-3-Hydroxydodecanoyl-[acp] <-> H + NADPH + 3-Oxododecanoyl-[acp] | cytosol | 1.1.1.100 | (RPA0895) or (RPA0896) or (RPA1683) or (RPA1684) or (RPA2160) or (RPA2417) or (RPA3074) or (RPA3304) or (RPA3474) or (RPA4596) or (RPA4657) | -
(3R)-3-Hydroxybutanoyl-[acyl-carrier-protein] hydro-lyase | (R)-3-Hydroxyhexanoyl-[acp] <-> H2O + trans-Hex-2-enoyl-[acp] | cytosol | 4.2.1.59 | (RPA0425) or (RPA2021) or (RPA2912) | -
Hexanoyl-[acyl-carrier protein]malonyl-CoA | H + trans-Hex-2-enoyl-[acp] + NADH -> Hexanoyl-[acp] + NAD | cytosol | 1.3.1.9 | (RPA0427) or (RPA1199) or (RPA4568) | -
(3R)-3-Hydroxypalmitoyl-[acyl-carrier-protein] hydro-lyase | (3R)-3-Hydroxytetradecanoyl-[acyl-carrierprotein] <-> H2O + trans-Tetradec-2-enoyl-[acp] | cytosol | 4.2.1.59 | (RPA0425) or (RPA2021) or (RPA2912) | -
Tetradecanoyl-[acyl-carrier protein]malonyl-CoA | H + NADH + trans-Tetradec-2-enoyl-[acp] -> Tetradecanoyl-[acp] + NAD | cytosol | 1.3.1.9 | (RPA0427) or (RPA1199) or (RPA4568) | -
(3R)-3-Hydroxybutanoyl-[acyl-carrier-protein] hydro-lyase | (3R)-3-Hydroxyoctanoyl-[acyl-carrierprotein] <-> H2O + trans-Oct-2-enoyl-[acp] | cytosol | 4.2.1.59 | (RPA0425) or (RPA2021) or (RPA2912) | -
Octanoyl-[acyl-carrier protein]malonyl-CoA | H + NADH + trans-Oct-2-enoyl-[acp] -> NAD + Octanoyl-[acp] | cytosol | 1.3.1.9 | (RPA0427) or (RPA1199) or (RPA4568) | -
(3R)-3-Hydroxypalmitoyl-[acyl-carrier-protein] hydro-lyase | (3R)-3-Hydroxypalmitoyl-[acyl-carrierprotein] <-> H2O + trans-Hexadec-2-enoyl-[acp] | cytosol | 4.2.1.59 | (RPA0425) or (RPA2021) or (RPA2912) | -
Hexadecanoyl-[acyl-carrier protein]malonyl-CoA | H + trans-Hexadec-2-enoyl-[acp] + NADH -> NAD + Hexadecanoyl-[acp] | cytosol | 1.3.1.9 | (RPA0427) or (RPA1199) or (RPA4568) | -
(3R)-3-Hydroxybutanoyl-[acyl-carrier-protein] hydro-lyase | (3R)-3-Hydroxybutanoyl-[acyl-carrierprotein] <-> But-2-enoyl-[acyl-carrierprotein] + H2O | cytosol | 4.2.1.59 | (RPA0425) or (RPA2021) or (RPA2912) | -
Butyryl-[acyl-carrier protein]malonyl-CoA | But-2-enoyl-[acyl-carrierprotein] + H + NADH -> Butyryl-[acp] + NAD | cytosol | 1.3.1.9 | (RPA0427) or (RPA1199) or (RPA4568) | -
(3R)-3-Hydroxybutanoyl-[acyl-carrier-protein] hydro-lyase | (R)-3-Hydroxydodecanoyl-[acp] <-> trans-Dodec-2-enoyl-[acp] + H2O | cytosol | 4.2.1.59 | (RPA0425) or (RPA2021) or (RPA2912) | -
Dodecanoyl-[acyl-carrier protein]malonyl-CoA | trans-Dodec-2-enoyl-[acp] + H + NADH -> Dodecanoyl-[acyl-carrierprotein] + NAD | cytosol | 1.3.1.9 | (RPA0427) or (RPA1199) or (RPA4568) | -
fatty-acid--CoA ligase (octadecanoate) | ATP + CoA + Octadecanoicacid -> AMP + Diphosphate + Stearoyl-CoA | cytosol | 6.2.1.3 | (RPA0464) or (RPA0743) or (RPA1234) or (RPA1242) or (RPA1766) or (RPA2142) or (RPA3299) or (RPA3465) or (RPA3716) or (RPA4042) or (RPA4267) or (RPA4823) | -
fatty-acid--CoA ligase (tetradecanoate) | ATP + CoA + Myristic acid -> AMP + Diphosphate + Tetradecanoyl-CoA | cytosol | 6.2.1.3 | (RPA0464) or (RPA0743) or (RPA1234) or (RPA1242) or (RPA1766) or (RPA2142) or (RPA3299) or (RPA3465) or (RPA3716) or (RPA4042) or (RPA4267) or (RPA4823) | -
biotin-carboxyl-carrier-proteincarbon-dioxide ligase (ADP-forming) | Holo-[carboxylase] + ATP + HCO3- <-> Carboxybiotin-carboxyl-carrierprotein + ADP + H + Orthophosphate | cytosol | 6.3.4.14 | RPA2435 and RPA2436 and RPA2936 | -
Acetyl-CoAcarbon-dioxide ligase (ADP-forming) | Carboxybiotin-carboxyl-carrierprotein + Acetyl-CoA + H <-> Holo-[carboxylase] + Malonyl-CoA | cytosol | 6.4.1.2 | RPA0508 and RPA0071 and RPA2435 and RPA2436 | -

Genes: RPA2435, RPA2436, RPA2936, RPA0508, RPA0071, RPA0425, RPA2021, RPA2912, RPA2019, RPA0426, RPA2020, RPA3072, RPA3075, RPA1298, RPA2741, RPA0464, RPA0743, RPA1234, RPA1242, RPA1766, RPA2142, RPA3299, RPA3465, RPA3716, RPA4042, RPA4267, RPA4823, RPA0427, RPA1199, RPA4568, RPA0895, RPA0896, RPA1683, RPA1684, RPA2160, RPA2417, RPA3074, RPA3304, RPA3474, RPA4596, RPA4657

Subsystem: Fatty acid biosynthesis